S46_minglc_871_04-11-2021 (andreas-wagner-uzh/community-assembly-2022): Phenylalanine metabolism
Organism: an organism or community that the file does not name
6 reactions.
The model file names no subsystems; reactions are grouped by the subsystem or pathway that their identifiers have in BiGG, VMH, KEGG or MetaCyc, so a group may be only a fragment of its pathway.

1. 2,3-dihydroxycinnamate 1,2-dioxygenase (R06788)
   O2 + dhcinnm → hkntd  (cytosol)

2. 2-hydroxy-6-ketononotrienedioate hydrolase (R06789)
   H2O + hkntd → fum + op4en  (cytosol)

3. L-phenylalanine:NAD+ oxidoreductase (deaminating) (R00688)
   H2O + NAD + L-Phenylalanine ⇌ NADH + NH3 + H+ + phpyr  (cytosol)

4. Phenylglyoxylate:NAD+ oxidoreductase (R02450)
   NAD + CoA + Benzoylformate → NADH + CO2 + H+ + Benzoyl-CoA  (cytosol)

5. trans-Cinnamate,NADH:oxygen oxidoreductase (2,3-hydroxylating) (R06783)
   NADH + O2 + H+ + cinnm → NAD + cenchddd  (cytosol)

6. Phenylpropanoate:NAD+ delta2-oxidoreductase (R02252)
   NADH + H+ + cinnm → NAD + Phenylpropanoate  (cytosol)